A KEGG organism pathway
Organism: Dickeya aquatica (Prokaryotes > Bacteria > Enterobacteria > Dickeya) (part 8 of 9)
Genes are placed on KEGG's reference pathway by orthology. The organism may not use every step.

## Further reactions
* beta-D-Glucoside <=> D-Glucose. beta-D-Glucoside + H2O <=> D-Glucose + ROH (R03527, EC 3.2.1.21). Catalysed by beta-glucosidase: bgxA, bglX.
* D-Glucarate <=> 5-Dehydro-4-deoxy-D-glucarate. D-Glucarate <=> 5-Dehydro-4-deoxy-D-glucarate + H2O (R02752, EC 4.2.1.40). Catalysed by glucarate dehydratase: gudD (DAQ1742_03557).
* 5-Dehydro-4-deoxy-D-glucarate <=> 2-Hydroxy-3-oxopropanoate. 5-Dehydro-4-deoxy-D-glucarate <=> Pyruvate + 2-Hydroxy-3-oxopropanoate (R02754, EC 4.1.2.20). Catalysed by 2-dehydro-3-deoxyglucarate aldolase: garL.
* D-Glucarate <=> 2-Dehydro-3-deoxy-D-glucarate. D-Glucarate <=> 2-Dehydro-3-deoxy-D-glucarate + H2O (R08056, EC 4.2.1.40). Catalysed by glucarate dehydratase: gudD.
* L-Xylulose <=> L-Xylulose 1-phosphate. ATP + L-Xylulose <=> ADP + L-Xylulose 1-phosphate (R01902, EC 2.7.1.5). Catalysed by rhamnulokinase: rhaB (DAQ1742_00542).
* L-Xylulose 1-phosphate <=> Glycolaldehyde. L-Xylulose 1-phosphate <=> Glycerone phosphate + Glycolaldehyde (R01785, EC 4.1.2.19). Catalysed by rhamnulose-1-phosphate aldolase: rhaD (DAQ1742_00540).
* L-Arabinose <=> L-Ribulose (R01761, EC 5.3.1.4). Catalysed by L-arabinose isomerase: araA (DAQ1742_02203).
* O-Succinyl-L-homoserine <=> 2-Oxobutanoate. O-Succinyl-L-homoserine + H2O <=> 2-Oxobutanoate + Succinate + Ammonia (R00999, EC 2.5.1.48). Catalysed by cystathionine gamma-synthase: metB.
* O-Succinyl-L-homoserine <=> L-Homocysteine. O-Succinyl-L-homoserine + Hydrogen sulfide <=> L-Homocysteine + Succinate (R01288, EC 2.5.1.48). Catalysed by cystathionine gamma-synthase: metB.
* 3-Hydroxyanthranilate <=> Cinnavalininate. 2 3-Hydroxyanthranilate + 4 Oxygen <=> Cinnavalininate + 2 Superoxide + 2 Hydrogen peroxide + 2 H+ (R02670, EC 1.11.1.21, 1.11.1.6). Catalysed by catalase: katE (DAQ1742_00941); catalase-peroxidase: katG.
* Nicotinate D-ribonucleotide <=> Nicotinate. Nicotinate D-ribonucleotide + Diphosphate + ADP + Orthophosphate <=> Nicotinate + 5-Phospho-alpha-D-ribose 1-diphosphate + ATP + H2O + H+ (R01724, EC 6.3.4.21). Catalysed by nicotinate phosphoribosyltransferase: pncB (DAQ1742_02787).
* Nicotinate <=> Nicotinamide. Nicotinamide + H2O <=> Nicotinate + Ammonia (R01268, EC 3.5.1.19). Catalysed by nicotinamidase/pyrazinamidase: pncA (DAQ1742_02272).
* Nicotinate D-ribonucleotide <=> Deamino-NAD+. Deamino-NAD+ + H2O <=> AMP + Nicotinate D-ribonucleotide (R03004, EC 3.6.1.22, 3.6.1.9). Catalysed by NAD+ diphosphatase: nudC (DAQ1742_00307); nucleoside triphosphate diphosphatase: mazG.
* Nicotinate D-ribonucleotide <=> Nicotinate D-ribonucleoside. Nicotinate D-ribonucleotide + H2O <=> Nicotinate D-ribonucleoside + Orthophosphate (R03346, EC 3.1.3.5). Catalysed by 5'-nucleotidase / UDP-sugar diphosphatase: ushA.
* Nicotinate D-ribonucleoside <=> Nicotinate. Nicotinate D-ribonucleoside + Orthophosphate <=> Nicotinate + alpha-D-Ribose 1-phosphate + H+ (R02295, EC 2.4.2.1). Catalysed by purine-nucleoside phosphorylase: deoD.
* NAD+ <=> NADP+. ATP + NAD+ <=> ADP + NADP+ (R00104, EC 2.7.1.23). Catalysed by NAD+ kinase: nadK (DAQ1742_00841).
* NAD+ <=> NADP+. NADPH + NAD+ <=> NADP+ + NADH (R00112, EC 1.6.1.1). Catalysed by NAD(P) transhydrogenase: sthA (DAQ1742_04284).
* NAD+ <=> Nicotinamide. NAD+ + Histone N6-acetyl-L-lysine + H2O <=> Nicotinamide + Histone-L-lysine + O-Acetyl-ADP-ribose + H+ (R10633, EC 2.3.1.286). Catalysed by NAD-dependent protein deacetylase/lipoamidase: cobB (DAQ1742_02807).
* NAD+ <=> Nicotinamide. NAD+ + Protein N6-acetyl-L-lysine + H2O <=> Nicotinamide + Protein lysine + O-Acetyl-ADP-ribose + H+ (R10634, EC 2.3.1.286). Catalysed by NAD-dependent protein deacetylase/lipoamidase: cobB.
* NAD+ <=> NADP+. NADPH + NAD+ + H+ <=> NADP+ + NADH + H+ (R13176, EC 7.1.1.1). Catalysed by proton-translocating NAD(P)+ transhydrogenase subunit alpha: pntA (DAQ1742_02147); proton-translocating NAD(P)+ transhydrogenase subunit beta: pntB (DAQ1742_02148).
* dGDP <=> dGTP. dGTP + Pyruvate <=> dGDP + Phosphoenolpyruvate (R01858, EC 2.7.1.40). Catalysed by pyruvate kinase: pykA, pykF.
* dGDP <=> dGMP. ATP + dGMP <=> ADP + dGDP (R02090, EC 2.7.4.8). Catalysed by guanylate kinase: gmk.
* dCDP <=> dCMP. ATP + dCMP <=> ADP + dCDP (R01665, EC 2.7.4.25). Catalysed by CMP/dCMP kinase: cmk.
* L-Alanine <=> D-Alanine (R00401, EC 5.1.1.1). Catalysed by alanine racemase: alr (DAQ1742_03657).
* Formate <=> CO2. Formate + NAD+ <=> H+ + CO2 + NADH (R00519, EC 1.17.1.9). Catalysed by formate dehydrogenase major subunit: fdoG (DAQ1742_01388); formate dehydrogenase iron-sulfur subunit: fdoH (DAQ1742_01389); formate dehydrogenase subunit gamma: fdoI (DAQ1742_01390).
* D-Arginine <=> 5-Guanidino-2-oxopentanoate. D-Arginine + 2-Oxo acid <=> 5-Guanidino-2-oxopentanoate + D-Amino acid (R02924, EC 2.6.1.21). Catalysed by D-alanine transaminase: dat, DAQ1742_01746.
* Indole <=> L-Tryptophan. L-Tryptophan + H2O <=> Indole + Pyruvate + Ammonia (R00673, EC 4.1.99.1). Catalysed by tryptophanase: tnaA (DAQ1742_03842).
* Indole <=> L-Tryptophan. L-Serine + Indole <=> L-Tryptophan + H2O (R00674, EC 4.2.1.20). Catalysed by tryptophan synthase alpha chain: trpA; tryptophan synthase beta chain: trpB.
* Pyridoxal phosphate <=> Pyridoxamine phosphate. Pyridoxamine phosphate + H2O + Oxygen <=> Pyridoxal phosphate + Ammonia + Hydrogen peroxide (R00277, EC 1.4.3.5). Catalysed by pyridoxamine 5'-phosphate oxidase: pdxH.
* Pyridoxamine phosphate <=> Pyridoxamine. ATP + Pyridoxamine <=> ADP + Pyridoxamine phosphate (R02493, EC 2.7.1.35). Catalysed by pyridoxine kinase: pdxY.
* D-Gluconic acid <=> 6-Phospho-D-gluconate. ATP + D-Gluconic acid <=> ADP + 6-Phospho-D-gluconate (R01737, EC 2.7.1.12). Catalysed by gluconokinase: gntK (DAQ1742_04172).
* 2-Dehydro-3-deoxy-D-gluconate <=> (4S)-4,6-Dihydroxy-2,5-dioxohexanoate. 2-Dehydro-3-deoxy-D-gluconate + NAD+ <=> (4S)-4,6-Dihydroxy-2,5-dioxohexanoate + NADH + H+ (R01542, EC 1.1.1.127). Catalysed by 2-dehydro-3-deoxy-D-gluconate 5-dehydrogenase: kduD (DAQ1742_02458).
* O-Phospho-L-serine <=> L-Cysteine. O-Phospho-L-serine + Hydrogen sulfide <=> L-Cysteine + Orthophosphate (R07274, EC 2.5.1.47). Catalysed by cysteine synthase: cysK, DAQ1742_03153.
* Thiamine <=> Thiamin monophosphate. ATP + Thiamine <=> ADP + Thiamin monophosphate (R02134, EC 2.7.1.89). Catalysed by thiamine kinase: thiK (DAQ1742_02828).
* Thymine <=> Thymidine. Thymidine + Orthophosphate <=> Thymine + 2-Deoxy-D-ribose 1-phosphate (R01570, EC 2.4.2.2, 2.4.2.4). Catalysed by thymidine phosphorylase: deoA (DAQ1742_00717); purine/pyrimidine-nucleoside phosphorylase: yaiE.
* Thymidine <=> dTMP. ATP + Thymidine <=> ADP + dTMP (R01567, EC 2.7.1.21). Catalysed by thymidine kinase: tdk (DAQ1742_02256).
* dTTP <=> dTMP. dTTP + H2O <=> dTMP + Diphosphate (R11323, EC 3.6.1.9, 3.6.1.-). Catalysed by nucleoside triphosphate diphosphatase: mazG; nucleoside triphosphate pyrophosphatase: yhdE.
* dTMP <=> Thymine. dTMP + H2O <=> Thymine + 2-Deoxy-D-ribose 1-phosphate (R12956, EC 3.2.2.10). Catalysed by pyrimidine/purine-5'-nucleotide nucleosidase: yqdH.
* Thymidine <=> dTMP. dTMP + H2O <=> Thymidine + Orthophosphate (R01569, EC 3.1.3.5, 3.1.3.89). Catalysed by 5'-deoxynucleotidase: yfbR; 5'-nucleotidase / UDP-sugar diphosphatase: ushA.
* 7,8-Diaminononanoate <=> 8-Amino-7-(carboxyamino)nonanoate. 7,8-Diaminononanoate + CO2 <=> 8-Amino-7-(carboxyamino)nonanoate (R12933, EC 6.3.3.3). Catalysed by dethiobiotin synthetase: bioD, ynfK.
* 3-Hydroxypimeloyl-CoA <=> 3-Oxopimeloyl-CoA. 3-Hydroxypimeloyl-CoA + NAD+ <=> 3-Oxopimeloyl-CoA + NADH + H+ (R05305, EC 1.1.1.35). Catalysed by 3-hydroxyacyl-CoA dehydrogenase / enoyl-CoA hydratase / 3-hydroxybutyryl-CoA epimerase: fadJ; 3-hydroxyacyl-CoA dehydrogenase / enoyl-CoA hydratase / 3-hydroxybutyryl-CoA epimerase / enoyl-CoA isomerase: fadB.
* 3-Oxopimeloyl-CoA <=> Glutaryl-CoA. 3-Oxopimeloyl-CoA + CoA <=> Glutaryl-CoA + Acetyl-CoA (R05586, EC 2.3.1.16). Catalysed by acetyl-CoA acyltransferase: fadA, fadI.
* Biotin <=> Biotinyl-5'-AMP. ATP + Biotin <=> Diphosphate + Biotinyl-5'-AMP (R01074, EC 6.3.4.15). Catalysed by BirA family transcriptional regulator, biotin operon repressor / biotin---[acetyl-CoA-carboxylase] ligase: birA (DAQ1742_00278).
* Biotinyl-5'-AMP <=> Holo-[carboxylase]. Biotinyl-5'-AMP + Apo-[carboxylase] <=> AMP + Holo-[carboxylase] (R05145, EC 6.3.4.15). Catalysed by BirA family transcriptional regulator, biotin operon repressor / biotin---[acetyl-CoA-carboxylase] ligase: birA.
* (S)-Allantoin <=> (R)(-)-Allantoin (R03925, EC 5.1.99.3). Catalysed by allantoin racemase: hyuE (DAQ1742_03485).
* Allantoate <=> (S)-Ureidoglycine. Allantoate + H2O <=> (S)-Ureidoglycine + Ammonia + CO2 (R02423, EC 3.5.3.9). Catalysed by allantoate deiminase: allC (DAQ1742_03471).
* Urea <=> Urea-1-carboxylate. ATP + Urea + HCO3- <=> ADP + Orthophosphate + Urea-1-carboxylate (R00774, EC 6.3.4.6). Catalysed by urea/guanidine carboxylase: DAQ1742_04364.
* Urea-1-carboxylate <=> CO2. Urea-1-carboxylate + H2O <=> 2 CO2 + 2 Ammonia (R00005, EC 3.5.1.54). Catalysed by allophanate hydrolase: atzF (DAQ1742_03490).
* HCO3- <=> CO2. HCO3- + H+ <=> CO2 + H2O (R10092, EC 4.2.1.1). Catalysed by carbonic anhydrase: can (DAQ1742_01001).
* (S)-Ureidoglycine <=> Glycine. (S)-Ureidoglycine + Glyoxylate <=> Glycine + Oxalureate (R10908, EC 2.6.1.112). Catalysed by (S)-ureidoglycine---glyoxylate transaminase: pucG (DAQ1742_03472).
* Maltose <=> D-Glucose. Maltose + H2O <=> 2 D-Glucose (R00028, EC 3.2.1.20). Catalysed by alpha-glucosidase: lfaA.
* Maltose <=> D-Glucose. Amylose + n D-Glucose <=> n Maltose (R05196, EC 2.4.1.25). Catalysed by 4-alpha-glucanotransferase: malQ.
* Tetrahydrobiopterin <=> 7,8-Dihydrobiopterin. Tetrahydrobiopterin + NADP+ <=> 7,8-Dihydrobiopterin + NADPH + H+ (R11765, EC 1.5.1.3). Catalysed by dihydrofolate reductase: folA.
* O-Acetyl-L-serine <=> S-Sulfo-L-cysteine. O-Acetyl-L-serine + Thiosulfate <=> S-Sulfo-L-cysteine + Acetate (R03132, EC 2.5.1.144). Catalysed by S-sulfo-L-cysteine synthase (O-acetyl-L-serine-dependent): cysM (DAQ1742_00860), DAQ1742_02336.
* Naringenin <=> Naringenin 7-O-beta-D-glucoside. Naringenin 7-O-beta-D-glucoside + H2O <=> Naringenin + beta-D-Glucose (R13081, EC 3.2.1.21). Catalysed by beta-glucosidase: bgxA, bglX.
* (S)-4-Hydroxymandelonitrile <=> Dhurrin. Dhurrin + H2O <=> (S)-4-Hydroxymandelonitrile + beta-D-Glucose (R10035, EC 3.2.1.21). Catalysed by beta-glucosidase: bgxA, bglX.
* Reduced FMN <=> FMN. Reduced FMN + NADP+ <=> FMN + NADPH + H+ (R05706, EC 1.5.1.38, 1.5.1.39). Catalysed by FMN reductase: ssuE; FMN reductase [NAD(P)H]: nfrA.
* Reduced FMN <=> Prenylated FMNH2. Dimethylallyl phosphate + Reduced FMN <=> Prenylated FMNH2 + Orthophosphate (R11225, EC 2.5.1.129). Catalysed by flavin prenyltransferase: ubiX.
* L-Ribulose 5-phosphate <=> L-Ribulose. ATP + L-Ribulose <=> ADP + L-Ribulose 5-phosphate (R02439, EC 2.7.1.16). Catalysed by L-ribulokinase: araB.
* S-(Hydroxymethyl)glutathione <=> S-Formylglutathione. S-(Hydroxymethyl)glutathione + NAD+ <=> S-Formylglutathione + NADH + H+ (R06983, EC 1.1.1.284). Catalysed by S-(hydroxymethyl)glutathione dehydrogenase / alcohol dehydrogenase: adhC.
* S-Formylglutathione <=> Formate. S-Formylglutathione + H2O <=> Formate + Glutathione (R00527, EC 3.1.2.12). Catalysed by S-formylglutathione hydrolase: yeiG (DAQ1742_02011).
* Molybdoenzyme molybdenum cofactor <=> Guanylyl molybdenum cofactor. Molybdoenzyme molybdenum cofactor + GTP <=> Guanylyl molybdenum cofactor + Diphosphate (R11581, EC 2.7.7.77). Catalysed by molybdenum cofactor guanylyltransferase: mobA (DAQ1742_00017).
* 5-Oxoproline <=> L-Glutamate. ATP + 5-Oxoproline + 2 H2O <=> ADP + Orthophosphate + L-Glutamate (R00251, EC 3.5.2.9). Catalysed by 5-oxoprolinase (ATP-hydrolysing) subunit A: ybgL (DAQ1742_02991); 5-oxoprolinase (ATP-hydrolysing) subunit B: ybgJ (DAQ1742_02993); 5-oxoprolinase (ATP-hydrolysing) subunit C: ybgK (DAQ1742_02992).
* Propanoate <=> Propanoyl-CoA. ATP + Propanoate + CoA <=> AMP + Diphosphate + Propanoyl-CoA (R00925, EC 6.2.1.1). Catalysed by acetyl-CoA synthetase: acs.
* Propanoate <=> Propanoyl phosphate. ATP + Propanoate <=> ADP + Propanoyl phosphate (R01353, EC 2.7.2.1). Catalysed by acetate kinase: ackA.
* D-Galactosamine 6-phosphate <=> D-Tagatose 6-phosphate. D-Galactosamine 6-phosphate + H2O <=> D-Tagatose 6-phosphate + Ammonia (R08365, EC 3.5.99.-). Catalysed by D-galactosamine 6-phosphate deaminase/isomerase: agaS (DAQ1742_00323).
* D-Tagatose 6-phosphate <=> D-Tagatose 1,6-bisphosphate. D-Tagatose 6-phosphate + ATP <=> D-Tagatose 1,6-bisphosphate + ADP (R03236, EC 2.7.1.11). Catalysed by 6-phosphofructokinase 1: pfkA.
* D-Tagatose 1,6-bisphosphate <=> D-Glyceraldehyde 3-phosphate. D-Tagatose 1,6-bisphosphate <=> Glycerone phosphate + D-Glyceraldehyde 3-phosphate (R01069, EC 4.1.2.40). Catalysed by tagatose 1,6-diphosphate aldolase GatY/KbaY: gatY (DAQ1742_00326); D-tagatose-1,6-bisphosphate aldolase subunit GatZ/KbaZ: agaZ (DAQ1742_00322).
* D-Tagatose 6-phosphate <=> D-Tagatose 1,6-bisphosphate. CTP + D-Tagatose 6-phosphate <=> CDP + D-Tagatose 1,6-bisphosphate (R03237, EC 2.7.1.11). Catalysed by 6-phosphofructokinase 1: pfkA.
* D-Tagatose 6-phosphate <=> D-Tagatose 1,6-bisphosphate. UTP + D-Tagatose 6-phosphate <=> UDP + D-Tagatose 1,6-bisphosphate (R03238, EC 2.7.1.11). Catalysed by 6-phosphofructokinase 1: pfkA.
* D-Tagatose 6-phosphate <=> D-Tagatose 1,6-bisphosphate. ITP + D-Tagatose 6-phosphate <=> IDP + D-Tagatose 1,6-bisphosphate (R03239, EC 2.7.1.11). Catalysed by 6-phosphofructokinase 1: pfkA.
* myo-Inositol 4-phosphate <=> myo-Inositol. myo-Inositol 4-phosphate + H2O <=> myo-Inositol + Orthophosphate (R01186, EC 3.1.3.25). Catalysed by myo-inositol-1(or 4)-monophosphatase: suhB.
* Agmatine <=> N-Carbamoylputrescine. Agmatine + H2O <=> N-Carbamoylputrescine + Ammonia (R01416, EC 3.5.3.12). Catalysed by agmatine deiminase: aguA (DAQ1742_00168).
* N-Carbamoylputrescine <=> Putrescine. N-Carbamoylputrescine + H2O <=> Putrescine + CO2 + Ammonia (R01152, EC 3.5.1.53). Catalysed by N-carbamoylputrescine amidase: DAQ1742_00167.
* 4-Aminobutyraldehyde <=> 4-Aminobutanoate. 4-Aminobutyraldehyde + NAD+ + H2O <=> 4-Aminobutanoate + NADH + H+ (R02549, EC 1.2.1.19). Catalysed by aminobutyraldehyde dehydrogenase: patD.
* Putrescine <=> N-Acetylputrescine. Acetyl-CoA + Putrescine <=> CoA + N-Acetylputrescine (R01154, EC 2.3.1.57). Catalysed by diamine N-acetyltransferase: speG (DAQ1742_03092).
* Putrescine <=> 4-Aminobutyraldehyde. Putrescine + 2-Oxoglutarate <=> 4-Aminobutyraldehyde + L-Glutamate (R01155, EC 2.6.1.82). Catalysed by putrescine aminotransferase: patA.
* 3,4-Dihydroxymandelaldehyde <=> 3,4-Dihydroxyphenylethyleneglycol. 3,4-Dihydroxyphenylethyleneglycol + NAD+ <=> 3,4-Dihydroxymandelaldehyde + NADH + H+ (R04880, EC 1.1.1.1). Catalysed by S-(hydroxymethyl)glutathione dehydrogenase / alcohol dehydrogenase: adhC; acetaldehyde dehydrogenase / alcohol dehydrogenase: adhE; alcohol dehydrogenase: yiaY (DAQ1742_02520).
* Creatinine <=> N-Methylhydantoin. Creatinine + H2O <=> N-Methylhydantoin + Ammonia (R02922, EC 3.5.4.21). Catalysed by cytosine/creatinine deaminase: codA.
* L-Glutamate 5-semialdehyde <=> L-Glutamate. L-Glutamate 5-semialdehyde + NAD+ + H2O <=> L-Glutamate + NADH + H+ (R00245, EC 1.2.1.88). Catalysed by RHH-type transcriptional regulator, proline utilization regulon repressor / proline dehydrogenase / delta 1-pyrroline-5-carboxylate dehydrogenase: putA.
* 3'-Phosphoadenylyl sulfate <=> Adenylyl sulfate. 3'-Phosphoadenylyl sulfate + H2O <=> Adenylyl sulfate + Orthophosphate (R00508, EC 3.1.3.7). Catalysed by 3'(2'), 5'-bisphosphate nucleotidase: cysQ (DAQ1742_03594).
* D-Galactose <=> D-Tagatose (R13545, EC 5.3.1.4). Catalysed by L-arabinose isomerase: araA.
* Lactose <=> alpha-D-Glucose + D-Galactose. Lactose + H2O <=> alpha-D-Glucose + D-Galactose (R01678, EC 3.2.1.23). Catalysed by beta-galactosidase: lacZ (DAQ1742_01467).
* Raffinose <=> Sucrose. Raffinose + H2O <=> D-Galactose + Sucrose (R01103, EC 3.2.1.22). Catalysed by alpha-galactosidase: rafA (DAQ1742_01543).
* Raffinose <=> Melibiose. Raffinose + H2O <=> Melibiose + D-Fructose (R02410, EC 3.2.1.26). Catalysed by beta-fructofuranosidase: scrB.
* Melibiose <=> D-Glucose. Melibiose + H2O <=> D-Galactose + D-Glucose (R01101, EC 3.2.1.22). Catalysed by alpha-galactosidase: rafA.
* Stachyose <=> D-Gal alpha 1->6D-Gal alpha 1->6D-Glucose. Stachyose + H2O <=> D-Gal alpha 1->6D-Gal alpha 1->6D-Glucose + D-Fructose (R03635, EC 3.2.1.26). Catalysed by beta-fructofuranosidase: scrB.
* D-Gal alpha 1->6D-Gal alpha 1->6D-Glucose <=> D-Galactose. D-Gal alpha 1->6D-Gal alpha 1->6D-Glucose + H2O <=> D-Galactose + Melibiose (R05549, EC 3.2.1.22). Catalysed by alpha-galactosidase: rafA.
* Raffinose <=> Stachyose. Stachyose + H2O <=> Raffinose + D-Galactose (R03634, EC 3.2.1.22). Catalysed by alpha-galactosidase: rafA.
* sn-Glycerol 3-phosphate <=> Glycerone phosphate. sn-Glycerol 3-phosphate + NAD+ <=> Glycerone phosphate + NADH + H+ (R00842, EC 1.1.1.94). Catalysed by glycerol-3-phosphate dehydrogenase (NAD(P)+): gpsA (DAQ1742_00239).
* sn-Glycerol 3-phosphate <=> Glycerone phosphate. sn-Glycerol 3-phosphate + NADP+ <=> Glycerone phosphate + NADPH + H+ (R00844, EC 1.1.1.94). Catalysed by glycerol-3-phosphate dehydrogenase (NAD(P)+): gpsA.
* sn-Glycerol 3-phosphate <=> Glycerol. ATP + Glycerol <=> ADP + sn-Glycerol 3-phosphate (R00847, EC 2.7.1.30). Catalysed by glycerol kinase: glpK (DAQ1742_04302).
* sn-Glycerol 3-phosphate <=> Glycerone phosphate. sn-Glycerol 3-phosphate + FAD <=> Glycerone phosphate + FADH2 (R00848, EC 1.1.5.3). Catalysed by glycerol-3-phosphate dehydrogenase: glpD (DAQ1742_04156), glpA (DAQ1742_04184); glycerol-3-phosphate dehydrogenase subunit B: glpB (DAQ1742_04183); glycerol-3-phosphate dehydrogenase subunit C: glpC (DAQ1742_04182).
* sn-Glycerol 3-phosphate <=> 1-Acyl-sn-glycerol 3-phosphate. Acyl phosphate + sn-Glycerol 3-phosphate <=> 1-Acyl-sn-glycerol 3-phosphate + Orthophosphate (R12241, EC 2.3.1.275). Catalysed by acyl phosphate:glycerol-3-phosphate acyltransferase: plsY (DAQ1742_03579).
* 1-Organyl-2-lyso-sn-glycero-3-phosphocholine <=> 1-Radyl-2-acyl-sn-glycero-3-phosphocholine. 1-Radyl-2-acyl-sn-glycero-3-phosphocholine + H2O <=> 1-Organyl-2-lyso-sn-glycero-3-phosphocholine + Carboxylate (R07387, EC 3.1.1.4). Catalysed by phospholipase A1/A2: pldA.
* 1,2-Diacyl-sn-glycerol <=> Phosphatidate. ATP + 1,2-Diacyl-sn-glycerol <=> ADP + Phosphatidate (R02240, EC 2.7.1.107). Catalysed by diacylglycerol kinase (ATP): dgkA (DAQ1742_00599).
* N-Acetyl-D-glucosamine 6-phosphate <=> D-Glucosamine 6-phosphate. N-Acetyl-D-glucosamine 6-phosphate + H2O <=> D-Glucosamine 6-phosphate + Acetate (R02059, EC 3.5.1.25). Catalysed by N-acetylglucosamine-6-phosphate deacetylase: nagA (DAQ1742_03018).
* N-Acetyl-D-glucosamine 6-phosphate <=> N-Acetylmuramic acid 6-phosphate. (R)-Lactate + N-Acetyl-D-glucosamine 6-phosphate <=> N-Acetylmuramic acid 6-phosphate + H2O (R08555, EC 4.2.1.126). Catalysed by N-acetylmuramic acid 6-phosphate etherase: murQ (DAQ1742_01064).
* 3-(Methylthio)propanoate <=> 1,2-Dihydroxy-5-(methylthio)pent-1-en-3-one. 1,2-Dihydroxy-5-(methylthio)pent-1-en-3-one + Oxygen <=> 3-(Methylthio)propanoate + Formate + CO (R07363, EC 1.13.11.53). Catalysed by 1,2-dihydroxy-3-keto-5-methylthiopentene dioxygenase: mtnD, DAQ1742_00825.
* Ethylene glycol <=> Glycolaldehyde. Ethylene glycol + NAD+ <=> Glycolaldehyde + NADH + H+ (R01781, EC 1.1.1.77). Catalysed by lactaldehyde reductase: fucO (DAQ1742_00734).
* Phytic acid <=> Inositol 1,2,3,5,6-pentakisphosphate. Phytic acid + H2O <=> Inositol 1,2,3,5,6-pentakisphosphate + Orthophosphate (R03372, EC 3.1.3.26). Catalysed by 4-phytase / acid phosphatase: DAQ1742_00052.
* Lactosylceramide <=> Globotriaosylceramide. H2O + Globotriaosylceramide <=> D-Galactose + Lactosylceramide (R05961, EC 3.2.1.22). Catalysed by alpha-galactosidase: rafA.
* Pectate <=> 4-(4-Deoxy-alpha-D-gluc-4-enuronosyl)-D-galacturonate. Pectate <=> 4-(4-Deoxy-alpha-D-gluc-4-enuronosyl)-D-galacturonate + Pectate (R02361, EC 4.2.2.2, 4.2.2.9). Catalysed by pectate lyase: pelD (DAQ1742_01076), pelA (DAQ1742_01077), pelB (DAQ1742_04112), pelC (DAQ1742_04113); pectate disaccharide-lyase: pelW (DAQ1742_02459); pectate disaccharide-lyase: pelX (DAQ1742_04477).
* 4-(4-Deoxy-alpha-D-gluc-4-enuronosyl)-D-galacturonate <=> 5-Dehydro-4-deoxy-D-glucuronate. 4-(4-Deoxy-alpha-D-gluc-4-enuronosyl)-D-galacturonate <=> 2 5-Dehydro-4-deoxy-D-glucuronate (R04382, EC 4.2.2.6). Catalysed by oligogalacturonide lyase: ogl (DAQ1742_02481).
* 5-Dehydro-4-deoxy-D-glucuronate <=> (4S)-4,6-Dihydroxy-2,5-dioxohexanoate (R04383, EC 5.3.1.17). Catalysed by 4-deoxy-L-threo-5-hexosulose-uronate ketol-isomerase: kduI (DAQ1742_02457).
* Digalacturonate <=> 4-Deoxy-L-threo-hex-4-enopyranuronate. Digalacturonate <=> 4-Deoxy-L-threo-hex-4-enopyranuronate + D-Galacturonate (R13198, EC 4.2.2.6). Catalysed by oligogalacturonide lyase: ogl.
* 4-Deoxy-L-threo-hex-4-enopyranuronate <=> 5-Dehydro-4-deoxy-D-glucuronate (R13196, EC 4.2.99.25). Catalysed by unsaturated pyranuronate lyase: kdgF (DAQ1742_02456).
* CDP-diacylglycerol <=> Phosphatidylglycerophosphate. CDP-diacylglycerol + sn-Glycerol 3-phosphate <=> CMP + Phosphatidylglycerophosphate (R01801, EC 2.7.8.5). Catalysed by CDP-diacylglycerol---glycerol-3-phosphate 3-phosphatidyltransferase: pgsA (DAQ1742_01874).
* Phosphatidylglycerophosphate <=> Phosphatidylglycerol. Phosphatidylglycerophosphate + H2O <=> Phosphatidylglycerol + Orthophosphate (R02029, EC 3.1.3.27). Catalysed by phosphatidylglycerophosphatase B: pgpB (DAQ1742_02712).
* Cardiolipin <=> Phosphatidylglycerol. 2 Phosphatidylglycerol <=> Cardiolipin + Glycerol (R07390, EC 2.7.8.-). Catalysed by cardiolipin synthase A/B: clsB (DAQ1742_01642), cls (DAQ1742_02244).
* D-Glucose 6-phosphate <=> D-Glucose. ATP + D-Glucose <=> ADP + D-Glucose 6-phosphate (R00299, EC 2.7.1.2). Catalysed by glucokinase: glk.
* D-Glucose 6-phosphate <=> D-Fructose 6-phosphate (R00771, EC 5.3.1.9). Catalysed by glucose-6-phosphate isomerase: pgi.
* D-Ornithine <=> 5-Amino-2-oxopentanoic acid. D-Ornithine + 2-Oxo acid <=> 5-Amino-2-oxopentanoic acid + D-Amino acid (R02459, EC 2.6.1.21). Catalysed by D-alanine transaminase: dat, DAQ1742_01746.
* Lactosylceramide <=> Glucosylceramide. Lactosylceramide + H2O <=> Glucosylceramide + D-Galactose (R03355, EC 3.2.1.23). Catalysed by beta-galactosidase: lacZ.
* Glutathione <=> Cys-Gly. Glutathione + H2O <=> Cys-Gly + L-Glutamate (R00494, EC 3.4.19.13). Catalysed by gamma-glutamyltranspeptidase / glutathione hydrolase: ggt (DAQ1742_01414).
* Cys-Gly <=> Glycine + L-Cysteine. Cys-Gly + H2O <=> L-Cysteine + Glycine (R00899, EC 3.4.11.1, 3.4.11.2, 3.4.11.23, 3.4.13.-). Catalysed by leucyl aminopeptidase: pepA (DAQ1742_00495); aminopeptidase N: pepN (DAQ1742_02785); dipeptidase D: pepD (DAQ1742_03458); PepB aminopeptidase: pepB (DAQ1742_01099).
* Glutathione <=> (5-L-Glutamyl)-L-amino acid. Glutathione + L-Amino acid <=> Cys-Gly + (5-L-Glutamyl)-L-amino acid (R01262, EC 2.3.2.2). Catalysed by gamma-glutamyltranspeptidase / glutathione hydrolase: ggt.
* Glutathione <=> R-S-Glutathione. RX + Glutathione <=> Halide + R-S-Glutathione (R03522, EC 2.5.1.18). Catalysed by glutathione S-transferase: DAQ1742_01315, DAQ1742_01657, gstB (DAQ1742_02023), DAQ1742_02072, gst (DAQ1742_02131), DAQ1742_02517, gst (DAQ1742_02716).
* R-S-Glutathione <=> R-S-Cysteinylglycine. R-S-Glutathione + H2O <=> R-S-Cysteinylglycine + L-Glutamate (R03916, EC 2.3.2.2). Catalysed by gamma-glutamyltranspeptidase / glutathione hydrolase: ggt.
* R-S-Cysteinylglycine <=> S-Substituted L-cysteine. R-S-Cysteinylglycine + H2O <=> S-Substituted L-cysteine + Glycine (R04951, EC 3.4.11.1, 3.4.11.2, 3.4.11.23, 3.4.13.-). Catalysed by leucyl aminopeptidase: pepA; aminopeptidase N: pepN; dipeptidase D: pepD; PepB aminopeptidase: pepB.
* Glutathione disulfide <=> Glutathione. 2 Glutathione + NADP+ <=> Glutathione disulfide + NADPH + H+ (R00115, EC 1.8.1.7). Catalysed by glutathione reductase (NADPH): gor (DAQ1742_04425).
* Glutathione <=> 5-Oxoproline + Cys-Gly. Glutathione <=> Cys-Gly + 5-Oxoproline (R11861, EC 4.3.2.7). Catalysed by glutathione-specific gamma-glutamylcyclotransferase: chaC (DAQ1742_02588).
* Glutathione disulfide <=> Glutathione. Hydrogen peroxide + 2 Glutathione <=> Glutathione disulfide + 2 H2O (R00274, EC 1.11.1.9). Catalysed by glutathione peroxidase: btuE (DAQ1742_02804).
* Glutathione disulfide <=> Glutathione. 2 Glutathione + ROOH <=> Glutathione disulfide + H2O + ROH (R12578, EC 1.11.1.27). Catalysed by glutathione-dependent peroxiredoxin: DAQ1742_04286.
* (R)-Malate <=> Pyruvate. (R)-Malate + NAD+ <=> Pyruvate + CO2 + NADH + H+ (R00215, EC 1.1.1.83). Catalysed by tartrate dehydrogenase/decarboxylase / D-malate dehydrogenase: dmlA (DAQ1742_00894).
* (R,R)-Tartaric acid <=> Oxaloacetate. (R,R)-Tartaric acid <=> Oxaloacetate + H2O (R00339, EC 4.2.1.32). Catalysed by L(+)-tartrate dehydratase alpha subunit: ttdA (DAQ1742_00126); L(+)-tartrate dehydratase beta subunit: ttdB (DAQ1742_00125).
* 4-Hydroxy-2-oxoglutarate <=> Glyoxylate. 4-Hydroxy-2-oxoglutarate <=> Pyruvate + Glyoxylate (R00470, EC 4.1.3.42). Catalysed by 2-dehydro-3-deoxyphosphogluconate aldolase / (4S)-4-hydroxy-2-oxoglutarate aldolase: kdgA.
* L-Asparagine <=> L-Aspartate. L-Asparagine + H2O <=> L-Aspartate + Ammonia (R00485, EC 3.5.1.1). Catalysed by L-asparaginase: ansA (DAQ1742_02271), ansB (DAQ1742_03265); L-asparaginase / beta-aspartyl-peptidase: iaaA (DAQ1742_00199).
* L-Asparagine <=> L-Aspartate. ATP + L-Aspartate + L-Glutamine + H2O <=> AMP + Diphosphate + L-Asparagine + L-Glutamate (R00578, EC 6.3.5.4). Catalysed by asparagine synthase (glutamine-hydrolysing): asnO (DAQ1742_00824), asnB (DAQ1742_03020).
* ITP <=> IDP. ITP + H2O <=> IDP + Orthophosphate (R00719, EC 3.6.1.73). Catalysed by inosine/xanthosine triphosphatase: yjjX (DAQ1742_03906).
* ITP <=> IMP. ITP + H2O <=> IMP + Diphosphate (R00720, EC 3.6.1.66). Catalysed by XTP/dITP diphosphohydrolase: rdgB; nucleoside triphosphate diphosphatase: mazG.
* ITP <=> IDP. ATP + IDP <=> ADP + ITP (R00722, EC 2.7.4.6). Catalysed by nucleoside-diphosphate kinase: ndk.
* Ethanol <=> Acetaldehyde. Ethanol + NAD+ <=> Acetaldehyde + NADH + H+ (R00754, EC 1.1.1.1). Catalysed by S-(hydroxymethyl)glutathione dehydrogenase / alcohol dehydrogenase: adhC; acetaldehyde dehydrogenase / alcohol dehydrogenase: adhE; alcohol dehydrogenase: yiaY.
* D-Ribose <=> D-Ribose 5-phosphate. ATP + D-Ribose <=> ADP + D-Ribose 5-phosphate (R01051, EC 2.7.1.15). Catalysed by ribokinase: rbsK (DAQ1742_00010).
* ADP-ribose <=> D-Ribose 5-phosphate. ADP-ribose + H2O <=> AMP + D-Ribose 5-phosphate (R01054, EC 3.6.1.13, 3.6.1.-). Catalysed by ADP-ribose diphosphatase: nudF (DAQ1742_00419); ADP compounds hydrolase: nudE (DAQ1742_04135).
* Histamine <=> L-Histidine. L-Histidine <=> Histamine + CO2 (R01167, EC 4.1.1.22). Catalysed by histidine decarboxylase: DAQ1742_04111.
* Butanal <=> Butanoyl-CoA. Butanal + CoA + NAD+ <=> Butanoyl-CoA + NADH + H+ (R01172, EC 1.2.1.10). Catalysed by acetaldehyde dehydrogenase / alcohol dehydrogenase: adhE.
* O-Acetyl-L-homoserine <=> L-Homocysteine. O-Acetyl-L-homoserine + Hydrogen sulfide <=> L-Homocysteine + Acetate (R01287, EC 2.5.1.49). Catalysed by O-acetylhomoserine (thiol)-lyase: DAQ1742_01036.
* Phenyllactate <=> Phenylpyruvate. Phenyllactate + NAD+ <=> Phenylpyruvate + NADH + H+ (R01370, EC 1.1.1.237). Catalysed by hydroxycarboxylate dehydrogenase B: DAQ1742_02832.
* Phenyllactate <=> Phenylpyruvate. Phenyllactate + NADP+ <=> Phenylpyruvate + NADPH + H+ (R01371, EC 1.1.1.237). Catalysed by hydroxycarboxylate dehydrogenase B: DAQ1742_02832.

The pathway described above: Metabolic pathways - Dickeya aquatica
KEGG pathway daq01100
